Model Exported from COBRA Toolbox (emilpaulitz/PCM): Diterpenoid biosynthesis
Organism: an organism or community that the file does not name
6 reactions and 2 genes.

1. ent-copalyl-diphosphate lyase (R02068), EC 5.5.1.13
   3 H+, proton + Geranylgeranyl_diphosphate + 28.708 prot_Q38802 -> ent-Copalyl diphosphate  (chloroplast)
   Genes: At4g02780
   Note: Imported from aragem model, gpr from Uniprot

2. ent-copalyl-diphosphate diphosphate-lyase (R05092), EC 4.2.3.19
   ent-Copalyl diphosphate + 1140.23 prot_Q9SAK2 -> Diphosphate, Pyrophosphate + 3 H+, proton + ent-Kaurene  (chloroplast)
   Genes: At1g79460
   Note: Imported from aragem model, gpr from Uniprot

3. 9alpha-copalyl-diphosphate lyase (decyclizing) (R06312), EC 5.5.1.14
   3 H+, proton + Geranylgeranyl_diphosphate + 0.447002 prot_standard -> 9alpha-Copalyl diphosphate  (chloroplast)
   Note: Imported from aragem model, gpr from Uniprot

4. 9alpha-copalyl-diphosphate diphosphate-lyase (9beta-pimara-7,15-diene-forming) (R09117), EC 4.2.3.35
   9alpha-Copalyl diphosphate + 0.447002 prot_standard -> Diphosphate, Pyrophosphate + 3 H+, proton + 9beta-Pimara-7,15-diene  (chloroplast)
   Note: Imported from aragem model, gpr from Uniprot

5. ent-copalyl-diphosphate diphosphate-lyase [ent-sandaracopimara-8(14),15-diene-forming] (R09120), EC 4.2.3.29
   ent-Copalyl diphosphate + 0.447002 prot_standard -> Diphosphate, Pyrophosphate + 3 H+, proton + (+)-Sandaracopimaradiene  (chloroplast)
   Note: Imported from aragem model, gpr from Uniprot

6. ent-copalyl-diphosphate diphosphate-lyase (cyclizing, ent-isokaurene-forming) (R09903), EC 4.2.3.103
   ent-Copalyl diphosphate + 0.447002 prot_standard -> Diphosphate, Pyrophosphate + 3 H+, proton + ent-Isokaurene  (chloroplast)
   Note: Imported from aragem model, gpr from Uniprot

Genes: At4g02780, At1g79460